Path2Models BMID000000140854: Ubiquinone and other terpenoid-quinone biosynthesis
Organism: Geobacter bemidjiensis (strain Bem / ATCC BAA-1014 / DSM 16622)
15 reactions and 16 genes.
The model assigns no subsystems; reactions are grouped by the KEGG pathway of their KEGG reaction, so a group may be only a fragment of its pathway. Arrows are two-way because the pipeline did not curate directions.

reaction | equation | compartment | EC | gene rule | PMID
2-polyprenylphenol,NADPH:oxygen oxidoreductase (6-hydroxylating) | H2O + NADP(+) + 2-Polyprenyl-6-hydroxyphenol <=> H(+) + dioxygen + 2-Polyprenylphenol + NADPH | intracellular | - | Gbem_0902 | -
4-hydroxy-3-polyprenylbenzoate carboxy-lyase | H(+) + 4-Hydroxy-3-polyprenylbenzoate <=> CO(2) + 2-Polyprenylphenol | intracellular | 4.1.1.- | Gbem_0231 or Gbem_0233 or Gbem_2656 | -
3-octaprenyl-4-hydroxybenzoate carboxy-lyase | H(+) + 4-hydroxy-3-octaprenylbenzoate <=> CO(2) + 2-octaprenylphenol | intracellular | 4.1.1.- | Gbem_0231 or Gbem_0233 or Gbem_2656 or MetaCyc_GHFR_234_MONOMER or MetaCyc_GHFR_2707_MONOMER | -
R04987 | 3-(all-trans-octaprenyl)benzene-1,2-diol + H2O + NADP(+) <=> H(+) + 2-octaprenylphenol + dioxygen + NADPH | intracellular | 1.14.13.- | Gbem_0902 or MetaCyc_GHFR_913_MONOMER | -
4-Hydroxyphenylpyruvate:oxygen oxidoreductase (hydroxylating,decarboxylating) | CO(2) + homogentisate <=> 3-(4-hydroxyphenyl)pyruvate + dioxygen | intracellular | 1.13.11.27 | - | -
L-tyrosine:2-oxoglutarate aminotransferase | 2-oxoglutarate + L-tyrosine zwitterion <=> 3-(4-hydroxyphenyl)pyruvate + L-glutamate | intracellular | 2.6.1.1, 2.6.1.5, 2.6.1.57, 2.6.1.9 | Gbem_3287 or Gbem_0236 | -
R06859 | H(+) + Phylloquinone + S-adenosyl-L-homocysteine <=> S-adenosyl-L-methionine + demethylphylloquinone | intracellular | 2.1.1.163 | Gbem_0894 | -
S-adenosyl-L-methione:demethylmenaquinone methyltransferase | H(+) + S-adenosyl-L-homocysteine + Menaquinone <=> S-adenosyl-L-methionine + 2-Demethylmenaquinone | intracellular | 2.1.1.163 | Gbem_0894 | -
R08774 | S-adenosyl-L-homocysteine + 2-Polyprenyl-3-methyl-6-methoxy-1,4-benzoquinone <=> S-adenosyl-L-methionine + 2-Polyprenyl-6-methoxy-1,4-benzoquinone | intracellular | 2.1.1.201 | Gbem_0894 | -
methyltransferase | H(+) + S-adenosyl-L-homocysteine + 2-Octaprenyl-3-methyl-6-methoxy-1,4-benzoquinone <=> S-adenosyl-L-methionine + 6-methoxy-2-octaprenyl-1,4-benzoquinone | intracellular | 2.1.1.163, 2.1.1.201 | Gbem_0894 | -
S-adenosyl-L-methionine:3-(all-trans-octaprenyl)benzene-1,2-diol 2-O-methyltransferase | H(+) + 2-methoxy-6-(all-trans-octaprenyl)phenol + S-adenosyl-L-homocysteine <=> S-adenosyl-L-methionine + 3-(all-trans-octaprenyl)benzene-1,2-diol | intracellular | 2.1.1.222, 2.1.1.64 | - | -
R08588 | 2 H(+) + cyclic dehypoxanthinylfutalosinate <=> dehypoxanthine futalosinate | intracellular | 1.21.-.- | MetaCyc_GHFR_237_MONOMER or MetaCyc_GHFR_238_MONOMER | -
futalosine ribohydrolase | H2O + futalosine <=> hypoxanthine + dehypoxanthine futalosinate | intracellular | 3.2.2.26 | MetaCyc_GHFR_605_MONOMER | -
Polyisopentenylpyrolinate:4-hydroxybenzoate nonaprenyltransferase | H(+) + diphosphate(3-) + 4-Hydroxy-3-polyprenylbenzoate <=> 4-hydroxybenzoate + all-trans-Polyprenyl diphosphate | intracellular | 2.5.1.-, 2.5.1.39 | Gbem_0232 or Gbem_1824 | -
all-trans-octaprenyl-diphosphate:4-hydroxybenzoate 3-octaprenyltransferase | 4-hydroxybenzoate + all-trans-Octaprenyl diphosphate <=> diphosphate(3-) + 4-hydroxy-3-octaprenylbenzoate | intracellular | 2.5.1.-, 2.5.1.39 | Gbem_0232 or Gbem_1824 or MetaCyc_GHFR_235_MONOMER | -

Genes: Gbem_0902, MetaCyc_GHFR_913_MONOMER, Gbem_0231, Gbem_0233, Gbem_2656, MetaCyc_GHFR_234_MONOMER, MetaCyc_GHFR_2707_MONOMER, Gbem_0232, Gbem_1824, MetaCyc_GHFR_235_MONOMER, Gbem_0894, Gbem_3287, Gbem_0236, MetaCyc_GHFR_237_MONOMER, MetaCyc_GHFR_238_MONOMER, MetaCyc_GHFR_605_MONOMER